Prokaryote_Universal (emmamglass/reconstructor): L-tyrosine degradation V (Stickland reaction)
Organism: an organism or community that the file does not name
3 reactions.
The model file names no subsystems; reactions are grouped by the subsystem or pathway that their identifiers have in BiGG, VMH, KEGG or MetaCyc, so a group may be only a fragment of its pathway.

1. rxn46031_c
   H+ + Phloretate + ETF-Oxidized <-> 4-Coumarate + ETF-Reduced  (cytosol)

2. rxn46948_c
   4-Coumaroyl-CoA + (R)-3-(4-Hydroxyphenyl)lactate <-> 4-Coumarate + (2R)-2-hydroxy-3-(4-hydroxyphenyl)propanoyl-CoA  (cytosol)

3. rxn44705_c
   (2R)-2-hydroxy-3-(4-hydroxyphenyl)propanoyl-CoA <-> H2O + 4-Coumaroyl-CoA  (cytosol)